AGORA2 Lactobacillus casei UW4: Nucleotide salvage pathway
Organism: Lactobacillus casei UW4
4 reactions and 7 genes.
Reactions are grouped by the subsystem they have in other AGORA2 strains.

reaction | equation | compartment | EC | gene rule | PMID
ADPT: Adenine Phosphoribosyltransferase | Adenine + 5-Phospho-alpha-D-ribose 1-diphosphate → AMP + Diphosphate | cytoplasm | 2.4.2.7, 2.4.2.8 | WP_003602438.1 or A3OG_RS0100795 | -
GUAPRT: Guanine Phosphoribosyltransferase | Guanine + 5-Phospho-alpha-D-ribose 1-diphosphate → GMP + Diphosphate | cytoplasm | 2.4.2.22, 2.4.2.7, 2.4.2.8 | A3OG_RS0107735 | -
HXPRT: Hypoxanthine Phosphoribosyltransferase (Hypoxanthine) | Hypoxanthine + 5-Phospho-alpha-D-ribose 1-diphosphate → IMP + Diphosphate | cytoplasm | 2.4.2.8 | A3OG_RS0107735 | -
UPPRT: uracil phosphoribosyltransferase | 5-Phospho-alpha-D-ribose 1-diphosphate + uracil → Diphosphate + UMP | cytoplasm | 2.4.2.9 | (WP_003565966.1 or A3OG_RS0104245 or A3OG_RS0100705 or WP_003564957.1) and A3OG_RS0100705 | -

Genes: WP_003602438.1, A3OG_RS0100795, A3OG_RS0107735, WP_003565966.1, A3OG_RS0104245, A3OG_RS0100705, WP_003564957.1